A KEGG organism pathway
Organism: Peribacillus sp. JNUCC41 (Prokaryotes > Bacteria > Bacilli > Peribacillus)
Genes are placed on KEGG's reference pathway by orthology. The organism may not use every step.

[Reaction sequence 1]
(1) L-Aspartate => Iminoaspartate. L-Aspartate + Oxygen <=> Iminoaspartate + Hydrogen peroxide (R00481, EC 1.4.3.16). Catalysed by L-aspartate oxidase: nadB (JNUCC41_00725). Alternatively: L-Aspartate + NAD+ <=> Iminoaspartate + NADH + H+ (R07410, EC 1.4.1.21). Catalysed by aspartate dehydrogenase: nadX (JNUCC41_20710). Alternatively: L-Aspartate + NADP+ <=> Iminoaspartate + NADPH + H+ (R07407, EC 1.4.1.21). Catalysed by aspartate dehydrogenase: nadX.
(2) Iminoaspartate => Quinolinate. Quinolinate + 2 H2O + Orthophosphate <=> Iminoaspartate + Glycerone phosphate (R04292, EC 2.5.1.72). Catalysed by quinolinate synthase: nadA (JNUCC41_00715).
(3) Quinolinate => Nicotinate D-ribonucleotide. Nicotinate D-ribonucleotide + Diphosphate + CO2 <=> Quinolinate + 5-Phospho-alpha-D-ribose 1-diphosphate (R03348, EC 2.4.2.19). Catalysed by nicotinate-nucleotide pyrophosphorylase (carboxylating): nadC (JNUCC41_00720).
(4) Nicotinate D-ribonucleotide <=> Deamino-NAD+. ATP + Nicotinate D-ribonucleotide <=> Diphosphate + Deamino-NAD+ (R03005, EC 2.7.7.18). Catalysed by nicotinate-nucleotide adenylyltransferase: nadD (JNUCC41_15510), JNUCC41_26415.
(5) Deamino-NAD+ => NAD+. ATP + Deamino-NAD+ + Ammonia <=> AMP + Diphosphate + NAD+ (R00189, EC 6.3.1.5). Catalysed by NAD+ synthase: nadE (JNUCC41_20920).

[Further reactions]
6-Hydroxypseudooxynicotine => 2,6-Dihydroxypseudooxynicotine. 6-Hydroxypseudooxynicotine + Acceptor + H2O <=> 2,6-Dihydroxypseudooxynicotine + Reduced acceptor (R07514, EC 1.5.99.14). Catalysed by 6-hydroxypseudooxynicotine dehydrogenase subunit alpha: JNUCC41_20740.
Succinate semialdehyde => Succinate. Succinate semialdehyde + NAD+ + H2O <=> Succinate + NADH + H+ (R00713, EC 1.2.1.16). Catalysed by succinate-semialdehyde dehydrogenase / glutarate-semialdehyde dehydrogenase: JNUCC41_11785, JNUCC41_18435, JNUCC41_21970, JNUCC41_24385.
Succinate semialdehyde => Succinate. Succinate semialdehyde + NADP+ + H2O <=> Succinate + NADPH + H+ (R00714, EC 1.2.1.16, 1.2.1.79). Catalysed by succinate-semialdehyde dehydrogenase / glutarate-semialdehyde dehydrogenase: JNUCC41_11785, JNUCC41_18435, JNUCC41_21970, JNUCC41_24385.
Nicotinate D-ribonucleotide <=> Nicotinate. Nicotinate D-ribonucleotide + Diphosphate + ADP + Orthophosphate <=> Nicotinate + 5-Phospho-alpha-D-ribose 1-diphosphate + ATP + H2O + H+ (R01724, EC 6.3.4.21). Catalysed by nicotinate phosphoribosyltransferase: JNUCC41_20915.
Nicotinate D-ribonucleotide => Nicotinate D-ribonucleoside. Nicotinate D-ribonucleotide + H2O <=> Nicotinate D-ribonucleoside + Orthophosphate (R03346, EC 3.1.3.5). Catalysed by 5'-nucleotidase: JNUCC41_04945, JNUCC41_22295; 2',3'-cyclic-nucleotide 2'-phosphodiesterase / 3'-nucleotidase / 5'-nucleotidase: JNUCC41_06520; 5'-nucleotidase / UDP-sugar diphosphatase: JNUCC41_05350.
Nicotinate D-ribonucleoside <=> Nicotinate. Nicotinate D-ribonucleoside + Orthophosphate <=> Nicotinate + alpha-D-Ribose 1-phosphate + H+ (R02295, EC 2.4.2.1). Catalysed by purine-nucleoside phosphorylase: JNUCC41_25415; purine-nucleoside phosphorylase: deoD (JNUCC41_23910).
Nicotinamide D-ribonucleotide <=> NAD+. ATP + Nicotinamide D-ribonucleotide <=> Diphosphate + NAD+ (R00137, EC 2.7.7.18). Catalysed by nicotinate-nucleotide adenylyltransferase: nadD, JNUCC41_26415.
NAD+ => NADP+. ATP + NAD+ <=> ADP + NADP+ (R00104, EC 2.7.1.23). Catalysed by NAD+ kinase: JNUCC41_01545, JNUCC41_15150.
Nicotinamide D-ribonucleotide => Nicotinamide-beta-riboside. Nicotinamide D-ribonucleotide + H2O <=> Nicotinamide-beta-riboside + Orthophosphate (R02323, EC 3.1.3.5). Catalysed by 5'-nucleotidase: JNUCC41_04945, JNUCC41_22295; 2',3'-cyclic-nucleotide 2'-phosphodiesterase / 3'-nucleotidase / 5'-nucleotidase: JNUCC41_06520; 5'-nucleotidase / UDP-sugar diphosphatase: JNUCC41_05350.
Nicotinamide-beta-riboside <=> Nicotinamide. Nicotinamide-beta-riboside + Orthophosphate <=> Nicotinamide + alpha-D-Ribose 1-phosphate (R02294, EC 2.4.2.1). Catalysed by purine-nucleoside phosphorylase: JNUCC41_25415; purine-nucleoside phosphorylase: deoD.

[Compounds on the reference map, across all species]
NAD+; NADP+; Pyruvate; Succinate; L-Aspartate; Glycerone phosphate; Fumarate; Nicotinamide; Propanoate; Succinate semialdehyde; Nicotinate; 4-Aminobutanoate; Nicotinamide D-ribonucleotide; Nicotine; Deamino-NAD+; 2,3-Dimethylmaleate; 6-Hydroxynicotinate; (S)-6-Hydroxynicotine; 2,5-Dihydroxypyridine; Nicotinate D-ribonucleotide; 6-Hydroxypseudooxynicotine; Maleic acid; Maleamate; Methylitaconate; 1-Methylnicotinamide; 2-Methyleneglutarate; (R)-6-Hydroxynicotine; 2,6-Dihydroxypyridine; Nicotinamide-beta-riboside; 2,3,6-Trihydroxypyridine; (2R,3S)-2,3-Dimethylmalate; Quinolinate; 6-Oxo-1,4,5,6-tetrahydronicotinate; Nicotinurate; Iminoaspartate; Nicotinate D-ribonucleoside; N1-Methyl-2-pyridone-5-carboxamide; N1-Methyl-4-pyridone-5-carboxamide; 1-Methylpyrrolinium; 2,6-Dihydroxynicotinate; 2,6-Dihydroxypseudooxynicotine; 4-Methylaminobutyrate; 2,6-Dihydroxy-N-methylmyosmine; Blue pigment; 2-Formylglutarate; (R)-Nicotine; (S)-2-(Hydroxymethyl)glutarate; N-Formylmaleamic acid; 4-Oxo-1-(3-pyridyl)-1-butanone; 3-Succinoylpyridine; 6-Hydroxy-3-succinoylpyridine; Pseudooxynicotine; 3,3'-Bipyridine-2,2',5,5',6,6'-hexol; 5-(N-Methyl-4,5-dihydro-1H-pyrrol-2-yl)pyridin-2-ol; N-Methylmyosmine

The pathway described above: Nicotinate and nicotinamide metabolism - Peribacillus sp. JNUCC41
KEGG pathway perj00760
Class: Metabolism > Metabolism of cofactors and vitamins

[Modules complete in this genome]
NAD biosynthesis, aspartate => quinolinate => NAD (M00115)

[Related pathways]
Citrate cycle (TCA cycle); Alanine, aspartate and glutamate metabolism; Tryptophan metabolism; Pyruvate metabolism; C5-Branched dibasic acid metabolism
